Shigella_2 (cgj-tang/MAMBO_MCMC_run): Phenylpropanoid biosynthesis
Organism: Shigella boydii CDC 3083-94
4 reactions and 1 gene.
The model file names no subsystems; reactions are grouped by the subsystem or pathway that their identifiers have in BiGG, VMH, KEGG or MetaCyc, so a group may be only a fragment of its pathway.

1. sinapoyl aldehyde:NAD oxidoreductase (rxn05142_c0), EC 1.2.1.68
   H2O + NAD + Sinapaldehyde <-> NADH + 2 H+ + Sinapate  (cytosol_0)
   Genes: fig|344609.11.peg.1512

2. sinapoyl aldehyde:NADP oxidoreductase (rxn05143_c0), EC 1.2.1.68
   H2O + NADP + Sinapaldehyde <-> NADPH + 2 H+ + Sinapate  (cytosol_0)
   Genes: fig|344609.11.peg.1512

3. Coniferyl aldehyde:NAD oxidoreductase (rxn03970_c0), EC 1.2.1.68
   H2O + NAD + Ferulaldehyde <-> NADH + 2 H+ + Ferulate  (cytosol_0)
   Genes: fig|344609.11.peg.1512

4. Coniferyl aldehyde:NADP oxidoreductase (rxn03971_c0), EC 1.2.1.68
   H2O + NADP + Ferulaldehyde <-> NADPH + 2 H+ + Ferulate  (cytosol_0)
   Genes: fig|344609.11.peg.1512